1382921.3 (emmamglass/PATHGENN): Pentose phosphate pathway
Organism: Helicobacter pylori oki112
14 reactions and 14 genes.
The model file names no subsystems; reactions are grouped by the subsystem or pathway that their identifiers have in BiGG, VMH, KEGG or MetaCyc, so a group may be only a fragment of its pathway.
Gene identifiers with a prefix, such as hpyb:HPOKI102_05780, appear to be sequence matches in KEGG and can belong to other species.

reaction | equation | compartment | EC | gene rule | PMID
6-phosphoglucose dehydrogenase | beta-D-Glucose 6-phosphate + NADP <=> 6-phospho-D-glucono-1-5-lactone + NADPH + H+ | cytosol | 1.1.1.49 | hpyb:HPOKI102_05780 | -
6-Phosphogluconolactonase | H2O + 6-phospho-D-glucono-1-5-lactone <=> H+ + 6-Phospho-D-gluconate | cytosol | 3.1.1.31 | hpyb:HPOKI102_05785 | -
Phosphogluconate Dehydrogenase (Decarboxylating) | 6-Phospho-D-gluconate + NADP <=> NADPH + CO2 + D-Ribulose5-phosphate | cytosol | 1.1.1.351, 1.1.1.44 | snu:SPNA45_01674 | -
Erythrose-4-Phosphate Epimerase | D-Ribulose5-phosphate <=> D-Xylulose5-phosphate | cytosol | 5.1.3.1 | hpyb:HPOKI102_07850 | -
Transketolase | D-Xylulose5-phosphate + alpha-D-Ribose 5-phosphate <=> Glyceraldehyde3-phosphate + Sedoheptulose7-phosphate | cytosol | 2.2.1.1 | hpyb:HPOKI102_02095 | -
Transaldolase | Sedoheptulose7-phosphate + Glyceraldehyde3-phosphate <=> D-fructose-6-phosphate + D-Erythrose4-phosphate | cytosol | 2.2.1.2 | hpyb:HPOKI102_07555 | -
D-Fructose 6-phosphate:D-glyceraldehyde-3-phosphate glycolaldehyde transferase | D-Xylulose5-phosphate + D-Erythrose4-phosphate <=> Glyceraldehyde3-phosphate + 6-O-phosphonato-beta-D-fructofuranose | cytosol | 2.2.1.1 | hpyb:HPOKI102_02095 | -
2-Dehydro-3-Deoxy-D-Gluconate-6-Phosphate D-Glyceraldehyde-3-Phosphate-Lyase | 2-Keto-3-deoxy-6-phosphogluconate <=> Pyruvate + Glyceraldehyde3-phosphate | cytosol | 4.1.2.-, 4.1.2.14 | hpyb:HPOKI102_05770 | -
2-Deoxy-D-Ribose-5-Phosphate Acetaldehyde-Lyase (D-Glyceraldehyde-3-Phosphate-Forming) | deoxyribose-5-phosphate <=> Acetaldehyde + Glyceraldehyde3-phosphate | cytosol | 4.1.2.4 | tid:Thein_0176 | -
5-phosphoribose isomerase | ribose-5-phosphate <=> D-Ribulose5-phosphate | cytosol | 5.3.1.6 | hpyc:HPOKI112_04175 | -
6-Phospho-D-gluconate hydro-lyase(2-dehydro-3-deoxy-6-phospho-D-gluconate-forming) | 6-Phospho-D-gluconate => 2-Dehydro-3-deoxy-D-galactonate 6-phosphate + H2O | cytosol | 4.2.1.12 | hpyc:HPOKI112_05810 | -
Phosphoglucomutase | Ribose 1-phosphate <=> alpha-D-Ribose 5-phosphate | cytosol | 5.4.2.2, 5.4.2.7 | stur:STURON_00823 or hpyc:HPOKI112_06775 or hpyc:HPOKI112_06235 | -
5-phosphoribose pyrophosphorylase | ATP + ribose-5-phosphate <=> AMP + H+ + PRPP | cytosol | 2.7.6.1 | hpyb:HPOKI102_03345 | -
2-Deoxy-D-ribose 1-phosphate 1,5-phosphomutase | deoxyribose-1-phosphate <=> deoxyribose-5-phosphate | cytosol | 5.4.2.7 | hpyc:HPOKI112_06235 | -